Fatty acid oxidation in Streptococcus sanguinis ATCC 29667
Subsystem of AGORA2 Streptococcus sanguinis ATCC 29667, a genome-scale metabolic model of Streptococcus sanguinis ATCC 29667, version 2.01. It holds 4 reactions and 9 genes.

1. O-Acylcarnitine acylhydrolase
   H2O + O-Acylcarnitine ⇌ R total + L-Carnitine + H+  (cytosol)
   Genes: HMPREF8573_RS06940

2. Acetyl Coenzyme A Acp Transacylase, EC 2.3.1.38
   acyl carrier protein + Acetyl-CoA ⇌ Acetyl-ACP + CoA  (cytosol)
   Genes: HMPREF8573_RS04850 and HMPREF8573_RS04875

3. Malonyl Coenzyme A-Acp Transacylase, EC 2.3.1.85
   acyl carrier protein + Malonyl-CoA ⇌ CoA + Malonyl-[acyl-carrier protein]  (cytosol)
   Genes: HMPREF8573_RS0111565 or HMPREF8573_RS09990 or WP_002925835.1 or HMPREF8573_RS04865

4. Palmitoyl-CoA:retinol O-acyltransferase
   O2 + Palmitoyl-CoA (n-C16:0CoA) + All-trans-Retinol → Retinyl Palmitate + CoA + H2O  (cytosol)
   Genes: HMPREF8573_RS08405 or WP_002902946.1

Genes: HMPREF8573_RS06940, HMPREF8573_RS04850, HMPREF8573_RS04875, HMPREF8573_RS0111565, HMPREF8573_RS09990, WP_002925835.1, HMPREF8573_RS04865, HMPREF8573_RS08405, WP_002902946.1